One subsystem of 888727.210 (emmamglass/PATHGENN), a genome-scale metabolic model of Eubacterium sulci ATCC 35585: 38 reactions and 38 genes.
The model file names no subsystems; reactions are grouped by the subsystem or pathway that their identifiers have in BiGG, VMH, KEGG or MetaCyc, so a group may be only a fragment of its pathway.
Gene identifiers with a prefix, such as euu:ADJ67_00075, appear to be sequence matches in KEGG and can belong to other species.

reaction | equation | compartment | EC | gene rule | PMID
precorrin-6Y:NADP+ oxidoreductase | NADP + Precorrin 6B <=> Precorrin 6A + NADPH + H+ | cytosol | 1.3.1.54 | euu:ADJ67_00075 | -
L-threonine-O-3-phosphate carboxy-lyase | L-Threonine phosphate + H+ => CO2 + (R)-1-Aminopropan-2-yl phosphate | cytosol | 4.1.1.81 | euu:ADJ67_00055 | -
Adenosylcobinamide-Phosphate Synthase | ATP + (R)-1-Aminopropan-2-yl phosphate + Adenosylcobyric acid <=> ADP + Phosphate + H+ + Adenosyl cobinamide phosphate | cytosol | 6.3.1.10 | euu:ADJ67_00060 | -
rxn04413 | Adenosyl cobinamide + GTP <=> Adenosyl cobinamide phosphate + GDP + H+ | cytosol | 2.7.1.156 | euu:ADJ67_00890 or euu:ADJ67_00900 | -
Adenosyl cobinamide phosphate guanyltransferase | GTP + Adenosyl cobinamide phosphate <=> Adenosylcobinamide-GDP + PPi | cytosol | 2.7.7.62 | euu:ADJ67_00890 or euu:ADJ67_00900 | -
Cobs | alpha-Ribazole + Adenosylcobinamide-GDP <=> Calomide + H+ + GMP | cytosol | 2.7.8.26 | euu:ADJ67_00895 | -
Atp:Cob(I)Alamin Co-Beta-Adenosyltransferase | Cbl + ATP <=> Calomide + Triphosphate | cytosol | 2.5.1.17 | euu:ADJ67_00440 | -
ATP:cobinamide Cobeta-adenosyltransferase | Cobinamide + ATP <=> Triphosphate + Adenosyl cobinamide | cytosol | 2.5.1.17 | euu:ADJ67_00440 | -
ATP:cob(I)yrinic acid-a,c-diamide Cobeta-adenosyltransferase | Cob(I)yrinate diamide + ATP <=> Adenosyl cobyrinate diamide + Triphosphate | cytosol | 2.5.1.17 | euu:ADJ67_00440 | -
adenosylcobyric acid synthase (glutamine-hydrolysing) | 4 H2O + 4 ATP + 4 L-Glutamine + Adenosyl cobyrinate diamide <=> Adenosylcobyric acid + 4 ADP + 4 Phosphate + 4 L-Glutamate + 4 H+ | cytosol | 6.3.5.10 | euu:ADJ67_00050 | -
Cobyrinate:L-Glutamine Amido-Ligase (Adp-Forming) | 2 H2O + 2 ATP + 2 L-Glutamine + Cobyrinate <=> Cob(II)yrinate diamide + 2 ADP + 2 Phosphate + 2 L-Glutamate + 2 H+ | cytosol | 6.3.5.11 | euu:ADJ67_00065 | -
rxn06887 | 2 H2O + 2 ATP + 2 L-Glutamine + Hydrogenobyrinate <=> Hydrogenobyrinate diamide + 2 ADP + 2 Phosphate + 2 L-Glutamate + 2 H+ | cytosol | 6.3.5.9 | euu:ADJ67_00065 | -
adenosylcobyric acid:(R)-1-aminopropan-2-ol ligase (ADP-forming) | 1-Aminopropan-2-ol + ATP + Adenosylcobyric acid <=> ADP + Phosphate + H+ + Adenosyl cobinamide | cytosol | 6.3.1.10 | euu:ADJ67_00060 | -
Adenosyl cobinamide kinase | Adenosyl cobinamide + ATP <=> Adenosyl cobinamide phosphate + ADP + H+ | cytosol | 2.7.1.156 | euu:ADJ67_00890 or euu:ADJ67_00900 | -
S-Adenosyl-L-methionine:precorrin-3B C17-methyltransferase | Precorrin 3B + S-Adenosyl-L-methionine <=> Precorrin 4 + S-Adenosyl-homocysteine + 2 H+ | cytosol | 2.1.1.131 | euu:ADJ67_00080 | -
S-Adenosyl-L-Methionine:Cobalt-Precorrin-5B (C1)-Methyltransferase | Cobalt-precorrin 5B + S-Adenosyl-L-methionine <=> S-Adenosyl-homocysteine + H+ + Cobalt-precorrin 6 | cytosol | 2.1.1.195 | shi:Shel_21220 or euu:ADJ67_00095 or fpr:FP2_02770 or fpra:CG447_11805 or pth:PTH_0951 | -
precorrin-3B C17-methyltransferase | Cobalt-precorrin 3 + S-Adenosyl-L-methionine <=> Cobalt-precorrin 4 + S-Adenosyl-homocysteine + H+ | cytosol | 2.1.1.131 | euu:ADJ67_00080 | -
S-adenosyl-L-methionine:precorrin-4 C11 methyltransferase | S-Adenosyl-L-methionine + Precorrin 4 <=> Precorrin 5 + S-Adenosyl-homocysteine + H+ | cytosol | 2.1.1.133 | euu:ADJ67_00090 | -
Precorrin-4 C11-Methyltransferase | S-Adenosyl-L-methionine + Cobalt-precorrin 4 <=> Cobalt-precorrin 5 + S-Adenosyl-homocysteine | cytosol | 2.1.1.133 | euu:ADJ67_00090 | -
S-Adenosyl-L-methionine:precorrin-4 C20-methyltransferase | Precorrin 2 + S-Adenosyl-L-methionine <=> Precorrin 3A + S-Adenosyl-homocysteine + H+ | cytosol | 2.1.1.130 | euu:ADJ67_00415 | -
S-adenosyl-L-methionine:cobalt-factor-II C20-methyltransferase | S-Adenosyl-L-methionine + Cobalt-precorrin 2 <=> Cobalt-factor III + S-Adenosyl-homocysteine + H+ | cytosol | 2.1.1.151 | euu:ADJ67_00415 | -
S-Adenosyl-L-Methionine:1-Precorrin-6Y C5,15-Methyltransferase (C-12-Decarboxylating) | Precorrin 6B + 2 S-Adenosyl-L-methionine <=> Precorrin 8 + CO2 + 2 S-Adenosyl-homocysteine + 2 H+ | cytosol | 2.1.1.132 | euu:ADJ67_00070 | -
Uroporphyrinogen Methyltransferase | 2 S-Adenosyl-L-methionine + UroporphyrinogenIII <=> 2 S-Adenosyl-homocysteine + H+ + Precorrin 2 | cytosol | 2.1.1.107 | euu:ADJ67_00420 | -
S-Adenosyl-L-methionine:uroporphyrin-III C-methyltransferase | NAD + Precorrin 2 <=> NADH + 2 H+ + Sirohydrochlorin | cytosol | 1.3.1.76 | euu:ADJ67_00430 | -
Anaerobic Cobalt Chelatase | Co2+ + Sirohydrochlorin <=> Cobalt-precorrin 2 + 2 H+ | cytosol | 4.99.1.3 | kal:KALB_1452 or euu:ADJ67_00105 or euu:ADJ67_00395 or pxv:FXF36_14225 | -
Sirohydrochlorin Ferrochelatase | Sirohydrochlorin + Fe2+ <=> Siroheme + 2 H+ | cytosol | 4.99.1.4 | euu:ADJ67_00430 | -
Precorrin 8X 11,12-methylmutase | 3 H+ + Precorrin 8 <=> Hydrogenobyrinate | cytosol | 5.4.1.2, 5.4.99.61 | euu:ADJ67_00045 | -
Cobalt-Precorrin5A Hydrolase | H2O + Cobalt-precorrin 5 <=> Acetaldehyde + H+ + Cobalt-precorrin 5B | cytosol | 3.7.1.12 | euu:ADJ67_00085 | -
precorrin-6A reductase | Cobalt-precorrin 6 + NADPH + 2 H+ <=> Cobalt-precorrin 6B + NADP | cytosol | 1.3.1.54 | euu:ADJ67_00075 | -
Coproporphyrinogen-Iii:S-Adenosyl-L-Methionine Oxidoreductase(Decarboxylating) | CoproporphyrinogenIII + 2 S-Adenosyl-L-methionine <=> 2 L-Methionine + ProtoporphyrinogenIX + 2 5'-Deoxyadenosine + 2 CO2 | cytosol | 1.3.98.3, 1.3.99.22 | ruj:E5Z56_09225 or gfo:GFO_0071 or euu:ADJ67_02905 or ccu:Ccur_07700 | -
Ferroxidase, Iron Ii:Oxygen Oxidoreductase | 4 Fe2+ + O2 + 4 H+ <=> 4 fe3 + 2 H2O | cytosol | 1.16.3.1 | bsol:FSW04_14200 | -
(4-[2-carboxyethyl]-3-[carboxymethyl]pyrrol-2-yl)methyltransferase (hydrolysing) | 4 Porphobilinogen + H2O => Hydroxymethylbilane + 4 NH3 | cytosol | 2.5.1.61, 4.3.1.8 | afn:Acfer_0302 | -
Hydroxymethylbilane hydro-lyase(cyclizing) | Hydroxymethylbilane <=> UroporphyrinogenIII + H2O | cytosol | 4.2.1.75 | euu:ADJ67_00420 | -
precorrin-8X methylmutase | Cobalt-precorrin 8 <=> Cobyrinate + H+ | cytosol | 5.4.1.2, 5.4.99.60 | euu:ADJ67_00045 | -
Magnesium-protoporphyrin IX chelatase | Mg + Protoporphyrin + H2O + ATP <=> Mg-protoporphyrin IX + ADP + Phosphate + 3 H+ | cytosol | 6.6.1.1 | abri:DFR85_08545 or mka:MK0192 | -
Atp-Dependent Ferredoxin:Protochlorophyllide-A 7,8-Oxidoreductase | Protochlorophyllide + H2O + ATP + H+ <=> Chlorophyllide + ADP + Phosphate | cytosol | 1.18.-.-, 1.3.7.7 | plt:Plut_0217 | -
CobT | Dimethylbenzimidazole + Nicotinate ribonucleotide <=> H+ + Niacin + alpha-Ribazole 5'-phosphate | cytosol | 2.4.2.21 | euu:ADJ67_00885 | -
alpha-ribazole 5-phosphate phosphatase | alpha-Ribazole 5'-phosphate + H2O => alpha-Ribazole + Phosphate | cytosol | 3.1.3.73 | euu:ADJ67_00905 or thep:DYI95_010310 | -

Genes: euu:ADJ67_00075, euu:ADJ67_00055, kal:KALB_1452, euu:ADJ67_00105, euu:ADJ67_00395, pxv:FXF36_14225, shi:Shel_21220, euu:ADJ67_00095, fpr:FP2_02770, fpra:CG447_11805, pth:PTH_0951, euu:ADJ67_00080, ruj:E5Z56_09225, gfo:GFO_0071, euu:ADJ67_02905, ccu:Ccur_07700, euu:ADJ67_00905, thep:DYI95_010310, euu:ADJ67_00090, euu:ADJ67_00890, euu:ADJ67_00900, euu:ADJ67_00085, euu:ADJ67_00415, bsol:FSW04_14200, euu:ADJ67_00895, euu:ADJ67_00070, euu:ADJ67_00440, afn:Acfer_0302, euu:ADJ67_00050, euu:ADJ67_00045, euu:ADJ67_00065, abri:DFR85_08545, mka:MK0192, euu:ADJ67_00060, plt:Plut_0217, euu:ADJ67_00885, euu:ADJ67_00420, euu:ADJ67_00430

Subsystem: Porphyrin and chlorophyll metabolism